A KEGG organism pathway
Organism: Candidatus Filomicrobium marinum W (Prokaryotes > Bacteria > Alphaproteobacteria > Filomicrobium) (part 2 of 2)
Genes are placed on KEGG's reference pathway by orthology. The organism may not use every step.

Further reactions:
* Indoleglycerol phosphate <=> Indole. Indoleglycerol phosphate <=> Indole + D-Glyceraldehyde 3-phosphate (R02340, EC 4.2.1.20). Catalysed by tryptophan synthase alpha chain: trpA; tryptophan synthase beta chain: trpB.
* L-Methionine <=> S-Adenosyl-L-methionine. Orthophosphate + Diphosphate + S-Adenosyl-L-methionine <=> ATP + L-Methionine + H2O (R00177, EC 2.5.1.6). Catalysed by S-adenosylmethionine synthetase: metK (BN1229_v1_2228).
* Prephenate <=> Phenylpyruvate. Prephenate <=> Phenylpyruvate + H2O + CO2 (R01373, EC 4.2.1.51). Catalysed by prephenate dehydratase: BN1229_v1_1937.
* Phenylpyruvate <=> L-Phenylalanine. L-Phenylalanine + 2-Oxoglutarate <=> Phenylpyruvate + L-Glutamate (R00694, EC 2.6.1.1, 2.6.1.9). Catalysed by aspartate aminotransferase: aatA (BN1229_v1_3369); histidinol-phosphate aminotransferase: BN1229_v1_0497, hisC.
* L-Arogenate <=> L-Tyrosine. L-Arogenate + NAD+ <=> L-Tyrosine + CO2 + NADH + H+ (R00732, EC 1.3.1.43). Catalysed by cyclohexadieny/prephenate dehydrogenase: BN1229_v1_2197.
* L-Arogenate <=> L-Phenylalanine. L-Arogenate <=> L-Phenylalanine + H2O + CO2 (R00691, EC 4.2.1.51). Catalysed by prephenate dehydratase: BN1229_v1_1937.
* L-Glutamate + L-Cysteine => gamma-L-Glutamyl-L-cysteine. ATP + L-Glutamate + L-Cysteine <=> ADP + Orthophosphate + gamma-L-Glutamyl-L-cysteine (R00894, EC 6.3.2.2). Catalysed by glutamate---cysteine ligase: BN1229_v1_0167.
* L-Histidine => Hercynine. L-Histidine + 3 S-Adenosyl-L-methionine + H+ <=> Hercynine + 3 S-Adenosyl-L-homocysteine (R01169, EC 2.1.1.44). Catalysed by L-histidine Nalpha-methyltransferase: egtD (BN1229_v1_3082).
* trans,trans-Farnesyl diphosphate <=> di-trans,poly-cis-Undecaprenyl diphosphate. trans,trans-Farnesyl diphosphate + 8 Isopentenyl diphosphate <=> di-trans,poly-cis-Undecaprenyl diphosphate + 8 Diphosphate (R06447, EC 2.5.1.31). Catalysed by undecaprenyl diphosphate synthase: ispU (BN1229_v1_2977).
* trans,trans-Farnesyl diphosphate <=> all-trans-Octaprenyl diphosphate. trans,trans-Farnesyl diphosphate + 5 Isopentenyl diphosphate <=> all-trans-Octaprenyl diphosphate + 5 Diphosphate (R09248, EC 2.5.1.90). Catalysed by octaprenyl-diphosphate synthase: ispB (BN1229_v1_3915).
* Acyl-carrier protein + Malonyl-CoA <=> Malonyl-[acyl-carrier protein]. Malonyl-CoA + Acyl-carrier protein <=> CoA + Malonyl-[acyl-carrier protein] (R01626, EC 2.3.1.39). Catalysed by [acyl-carrier-protein] S-malonyltransferase: fabD (BN1229_v1_2768).
* Acetyl-CoA <=> Malonyl-CoA. ATP + Acetyl-CoA + HCO3- <=> ADP + Orthophosphate + Malonyl-CoA (R00742, EC 6.4.1.2). Catalysed by acetyl-CoA carboxylase, biotin carboxylase subunit: accC (BN1229_v1_0022); acetyl-CoA carboxylase carboxyl transferase subunit alpha: accA (BN1229_v1_0774); acetyl-CoA carboxylase carboxyl transferase subunit beta: accD (BN1229_v1_1741); acetyl-CoA carboxylase biotin carboxyl carrier protein: accB (BN1229_v1_0021).
* Acetate <=> Acetyl-CoA. ATP + Acetate + CoA <=> AMP + Diphosphate + Acetyl-CoA (R00235, EC 6.2.1.1). Catalysed by acetyl-CoA synthetase: acs (BN1229_v1_1183).
* Acetaldehyde <=> Acetate. Acetaldehyde + NADP+ + H2O <=> Acetate + NADPH + H+ (R00711, EC 1.2.1.-). Catalysed by aldehyde dehydrogenase: acoD (BN1229_v1_3729).
* Malonyl-CoA <=> Dodecanoyl-[acyl-carrier protein]. Malonyl-CoA + Acetyl-CoA <=> Dodecanoyl-[acyl-carrier protein] (R11671). Catalysed by 3-oxoacyl-[acyl-carrier protein] reductase: tsaC (BN1229_v1_1938), BN1229_v1_2565, fabG (BN1229_v1_2769); enoyl-[acyl-carrier protein] reductase I: fabI (BN1229_v1_2243), fabI (BN1229_v1_2341), BN1229_v1_3238, fabI (BN1229_v1_3822); [acyl-carrier-protein] S-malonyltransferase: fabD.
* L-Aspartate <=> Oxaloacetate. L-Aspartate + 2-Oxoglutarate <=> Oxaloacetate + L-Glutamate (R00355, EC 2.6.1.1). Catalysed by aspartate aminotransferase: aatA.
* Oxaloacetate <=> Phosphoenolpyruvate. ATP + Oxaloacetate <=> ADP + Phosphoenolpyruvate + CO2 (R00341, EC 4.1.1.49). Catalysed by phosphoenolpyruvate carboxykinase (ATP): pckA (BN1229_v1_1757).
* Pyruvate <=> Phosphoenolpyruvate. ATP + Pyruvate <=> ADP + Phosphoenolpyruvate (R00200, EC 2.7.1.40). Catalysed by pyruvate kinase: pyk (BN1229_v1_2325).
* Pyruvate <=> Acetyl-CoA. Pyruvate + CoA + NAD+ <=> Acetyl-CoA + CO2 + NADH + H+ (R00209, EC 1.2.1.104). Catalysed by pyruvate dehydrogenase E1 component: aceE (BN1229_v1_2183); dihydrolipoyl dehydrogenase: lpd, pdhL; pyruvate dehydrogenase E2 component (dihydrolipoyllysine-residue acetyltransferase): pdhB (BN1229_v1_2184), BN1229_v1_2810.
* L-Tyrosine <=> 3-(4-Hydroxyphenyl)pyruvate. L-Tyrosine + 2-Oxoglutarate <=> 3-(4-Hydroxyphenyl)pyruvate + L-Glutamate (R00734, EC 2.6.1.1, 2.6.1.9). Catalysed by aspartate aminotransferase: aatA; histidinol-phosphate aminotransferase: BN1229_v1_0497, hisC.
* Dimethylallyl diphosphate <=> tRNA containing 6-isopentenyladenosine. Dimethylallyl diphosphate + tRNA adenine <=> Diphosphate + tRNA containing 6-isopentenyladenosine (R01122, EC 2.5.1.75). Catalysed by tRNA dimethylallyltransferase: miaA (BN1229_v1_3034).
* Dimethylallyl diphosphate <=> 1-Hydroxy-2-methyl-2-butenyl 4-diphosphate. Dimethylallyl diphosphate + 2 Oxidized ferredoxin + H2O <=> 1-Hydroxy-2-methyl-2-butenyl 4-diphosphate + 2 Reduced ferredoxin + 2 H+ (R08210, EC 1.17.7.4). Catalysed by 4-hydroxy-3-methylbut-2-en-1-yl diphosphate reductase: ispH.
* 2-Oxoglutarate <=> Succinyl-CoA. 2-Oxoglutarate + CoA + NAD+ <=> Succinyl-CoA + CO2 + NADH + H+ (R08549, EC 1.2.1.105). Catalysed by 2-oxoglutarate dehydrogenase E1 component: sucA (BN1229_v1_1125); dihydrolipoyl dehydrogenase: lpd, pdhL; 2-oxoglutarate dehydrogenase E2 component (dihydrolipoamide succinyltransferase): sucB (BN1229_v1_1126).
* L-Glutamate <=> 2-Oxoglutarate. 2 L-Glutamate + NADP+ <=> L-Glutamine + 2-Oxoglutarate + NADPH + H+ (R00114, EC 1.4.1.13). Catalysed by glutamate synthase (NADPH) large chain: gltB (BN1229_v1_2316); glutamate synthase (NADPH) small chain: gltD (BN1229_v1_2315).
* L-Glutamate <=> L-Glutamyl 5-phosphate. ATP + L-Glutamate <=> ADP + L-Glutamyl 5-phosphate (R00239, EC 2.7.2.11). Catalysed by glutamate 5-kinase: proB (BN1229_v1_1383).
* L-Glutamate <=> N-Acetyl-L-glutamate. Acetyl-CoA + L-Glutamate <=> CoA + N-Acetyl-L-glutamate (R00259, EC 2.3.1.1). Catalysed by glutamate N-acetyltransferase / amino-acid N-acetyltransferase: argJ (BN1229_v1_0794).
* N-Acetyl-L-glutamate <=> N-Acetyl-L-glutamate 5-phosphate. ATP + N-Acetyl-L-glutamate <=> ADP + N-Acetyl-L-glutamate 5-phosphate (R02649, EC 2.7.2.8). Catalysed by acetylglutamate kinase: argB (BN1229_v1_0952).
* Links L-2,4-Diaminobutanoate and 1,3-Diaminopropane. L-2,4-Diaminobutanoate <=> 1,3-Diaminopropane + CO2 (R07650, EC 4.1.1.86). Catalysed by L-2,4-diaminobutyrate decarboxylase: BN1229_v1_3396.
* Uroporphyrinogen I <=> Coproporphyrinogen I. Uroporphyrinogen I <=> Coproporphyrinogen I + 4 CO2 (R04972, EC 4.1.1.37). Catalysed by uroporphyrinogen decarboxylase: hemE.
* Heme <=> Heme O. Heme + H2O + trans,trans-Farnesyl diphosphate <=> Heme O + Diphosphate (R07411, EC 2.5.1.141). Catalysed by heme o synthase: ctaB (BN1229_v1_3854).
* Heme O <=> Heme A. Heme O + H2O + 2 Acceptor <=> Heme A + 2 Reduced acceptor (R07412, EC 1.17.99.9). Catalysed by heme a synthase: ctaA (BN1229_v1_3205).
* 3-Phospho-D-glycerate <=> 3-Phospho-D-glyceroyl phosphate. ATP + 3-Phospho-D-glycerate <=> ADP + 3-Phospho-D-glyceroyl phosphate (R01512, EC 2.7.2.3). Catalysed by phosphoglycerate kinase: pgk (BN1229_v1_2946).
* 3-Phospho-D-glycerate <=> 3-Phosphonooxypyruvate. 3-Phospho-D-glycerate + NAD+ <=> 3-Phosphonooxypyruvate + NADH + H+ (R01513, EC 1.1.1.95). Catalysed by D-3-phosphoglycerate dehydrogenase / 2-oxoglutarate reductase: serA (BN1229_v1_0249).
* L-Serine <=> Pyruvate. L-Serine <=> Pyruvate + Ammonia (R00220, EC 4.3.1.17, 4.3.1.19). Catalysed by L-serine dehydratase: sdaA (BN1229_v1_2282); threonine dehydratase: BN1229_v1_2592.
* L-Serine <=> O-Phospho-L-serine. O-Phospho-L-serine + H2O <=> L-Serine + Orthophosphate (R00582, EC 3.1.3.3). Catalysed by phosphoserine phosphatase: serB (BN1229_v1_3035).
* O-Phospho-L-serine <=> 3-Phosphonooxypyruvate. O-Phospho-L-serine + 2-Oxoglutarate <=> 3-Phosphonooxypyruvate + L-Glutamate (R04173, EC 2.6.1.52). Catalysed by phosphoserine aminotransferase: serC (BN1229_v1_0248).
* L-Cystathionine <=> L-Homocysteine. L-Cystathionine + H2O <=> L-Homocysteine + Ammonia + Pyruvate (R01286, EC 4.4.1.13). Catalysed by cysteine-S-conjugate beta-lyase: metC (BN1229_v1_2409).
* 2-(2'-Methylthio)ethylmalic acid <=> 3-(2'-Methylthio)ethylmalic acid (R08620, EC 4.2.1.170). Catalysed by 3-isopropylmalate/(R)-2-methylmalate dehydratase large subunit: leuC.
* 2-Oxo-5-methylthiopentanoic acid <=> Homomethionine. 2-Oxo-5-methylthiopentanoic acid + L-Amino acid <=> Homomethionine + 2-Oxo acid (R08622, EC 2.6.1.-). Catalysed by branched-chain amino acid aminotransferase: ilvE.
* D-Glycerate <=> 2-Phospho-D-glycerate. D-Glycerate + ATP <=> 2-Phospho-D-glycerate + ADP (R08572, EC 2.7.1.165). Catalysed by glycerate 2-kinase: ttuD (BN1229_v1_2327).
* 2-Phospho-D-glycerate <=> Phosphoenolpyruvate. 2-Phospho-D-glycerate <=> Phosphoenolpyruvate + H2O (R00658, EC 4.2.1.11). Catalysed by enolase 1/2/3: eno (BN1229_v1_2814).
* 2-Phospho-D-glycerate <=> 3-Phospho-D-glycerate (R01518, EC 5.4.2.11). Catalysed by 2,3-bisphosphoglycerate-dependent phosphoglycerate mutase: gpmA (BN1229_v1_0891).
* Ammonia <=> L-Glutamine. L-Glutamine + H2O <=> L-Glutamate + Ammonia (R00256, EC 6.3.5.5). Catalysed by carbamoyl-phosphate synthase large subunit: carB; carbamoyl-phosphate synthase small subunit: carA.
* L-Proline <=> (S)-1-Pyrroline-5-carboxylate. L-Proline + NAD+ <=> (S)-1-Pyrroline-5-carboxylate + NADH + H+ (R01248, EC 1.5.1.2). Catalysed by pyrroline-5-carboxylate reductase: proC (BN1229_v1_3477).
* L-Proline <=> (S)-1-Pyrroline-5-carboxylate. L-Proline + NADP+ <=> (S)-1-Pyrroline-5-carboxylate + NADPH + H+ (R01251, EC 1.5.1.2). Catalysed by pyrroline-5-carboxylate reductase: proC.
* L-Proline <=> (S)-1-Pyrroline-5-carboxylate. L-Proline + Quinone <=> (S)-1-Pyrroline-5-carboxylate + Hydroquinone (R01253, EC 1.5.5.2). Catalysed by RHH-type transcriptional regulator, proline utilization regulon repressor / proline dehydrogenase / delta 1-pyrroline-5-carboxylate dehydrogenase: BN1229_v1_0321.
* Phosphatidylserine <=> Phosphatidylethanolamine. Phosphatidylserine <=> Phosphatidylethanolamine + CO2 (R02055, EC 4.1.1.65). Catalysed by phosphatidylserine decarboxylase: psd (BN1229_v1_4027).
* Phosphatidate <=> CDP-diacylglycerol. CTP + Phosphatidate <=> Diphosphate + CDP-diacylglycerol (R01799, EC 2.7.7.41). Catalysed by phosphatidate cytidylyltransferase: BN1229_v1_2976.
* Phosphatidate <=> 1-Acyl-sn-glycerol 3-phosphate. Phosphatidate + CoA <=> 1-Acyl-sn-glycerol 3-phosphate + Acyl-CoA (R02241, EC 2.3.1.51). Catalysed by 1-acyl-sn-glycerol-3-phosphate acyltransferase: BN1229_v1_1595.
* 1,2-Diacyl-sn-glycerol <=> Phosphatidate. ATP + 1,2-Diacyl-sn-glycerol <=> ADP + Phosphatidate (R02240, EC 2.7.1.107). Catalysed by diacylglycerol kinase (ATP): BN1229_v1_1765.
* ADP <=> ATP. ATP + NDP <=> ADP + Nucleoside triphosphate (R00331, EC 2.7.4.6). Catalysed by nucleoside-diphosphate kinase: ndk (BN1229_v1_3928).
* L-Glutamate 5-semialdehyde <=> L-Glutamyl 5-phosphate. L-Glutamate 5-semialdehyde + Orthophosphate + NADP+ <=> L-Glutamyl 5-phosphate + NADPH + H+ (R03313, EC 1.2.1.41). Catalysed by glutamate-5-semialdehyde dehydrogenase: proA (BN1229_v1_1382).
* N-Acetyl-L-glutamate 5-semialdehyde <=> N-Acetyl-L-glutamate 5-phosphate. N-Acetyl-L-glutamate 5-semialdehyde + Orthophosphate + NADP+ <=> N-Acetyl-L-glutamate 5-phosphate + NADPH + H+ (R03443, EC 1.2.1.38). Catalysed by N-acetyl-gamma-glutamyl-phosphate reductase: argC (BN1229_v1_3203).
* L-Ornithine <=> Putrescine. L-Ornithine <=> Putrescine + CO2 (R00670, EC 4.1.1.17). Catalysed by ornithine decarboxylase: BN1229_v1_2597.
* S-Adenosylmethioninamine + Putrescine <=> Spermidine. S-Adenosylmethioninamine + Putrescine <=> 5'-Methylthioadenosine + Spermidine (R01920, EC 2.5.1.16). Catalysed by spermidine synthase: speE (BN1229_v1_1564).
* sn-Glycerol 3-phosphate <=> Glycerone phosphate. sn-Glycerol 3-phosphate + NAD+ <=> Glycerone phosphate + NADH + H+ (R00842, EC 1.1.1.94). Catalysed by glycerol-3-phosphate dehydrogenase (NAD(P)+): gpsA (BN1229_v1_1179).
* sn-Glycerol 3-phosphate <=> Glycerone phosphate. sn-Glycerol 3-phosphate + NADP+ <=> Glycerone phosphate + NADPH + H+ (R00844, EC 1.1.1.94). Catalysed by glycerol-3-phosphate dehydrogenase (NAD(P)+): gpsA.
* sn-Glycerol 3-phosphate <=> 1-Acyl-sn-glycerol 3-phosphate. Acyl phosphate + sn-Glycerol 3-phosphate <=> 1-Acyl-sn-glycerol 3-phosphate + Orthophosphate (R12241, EC 2.3.1.275). Catalysed by acyl phosphate:glycerol-3-phosphate acyltransferase: plsY (BN1229_v1_0351).
* D-Ribulose 5-phosphate <=> D-Xylulose 5-phosphate (R01529, EC 5.1.3.1). Catalysed by ribulose-phosphate 3-epimerase: rpe (BN1229_v1_0149).
* 2-Polyprenyl-6-methoxyphenol <=> 2-Polyprenyl-6-methoxy-1,4-benzoquinone. 2-Polyprenyl-6-methoxyphenol + Oxygen <=> 2-Polyprenyl-6-methoxy-1,4-benzoquinone + H2O (R08773, EC 1.14.13.-). Catalysed by 2-octaprenyl-6-methoxyphenol hydroxylase: BN1229_v1_1037, BN1229_v1_2689.
* 2-Polyprenyl-6-methoxy-1,4-benzoquinone <=> 2-Polyprenyl-3-methyl-6-methoxy-1,4-benzoquinone. 2-Polyprenyl-6-methoxy-1,4-benzoquinone + S-Adenosyl-L-methionine <=> 2-Polyprenyl-3-methyl-6-methoxy-1,4-benzoquinone + S-Adenosyl-L-homocysteine (R08774). Catalysed by demethylmenaquinone methyltransferase / 2-methoxy-6-polyprenyl-1,4-benzoquinol methylase: ubiE.
* D-Fructose 1,6-bisphosphate <=> Glycerone phosphate + D-Glyceraldehyde 3-phosphate (R01068, EC 4.1.2.13). Catalysed by fructose-bisphosphate aldolase, class I: BN1229_v1_0216.
* D-Glyceraldehyde 3-phosphate <=> Glycerone phosphate (R01015, EC 5.3.1.1). Catalysed by triosephosphate isomerase (TIM): tpiA (BN1229_v1_2954).
* D-Glyceraldehyde 3-phosphate <=> 3-Phospho-D-glyceroyl phosphate. D-Glyceraldehyde 3-phosphate + Orthophosphate + NAD+ <=> 3-Phospho-D-glyceroyl phosphate + NADH + H+ (R01061, EC 1.2.1.12). Catalysed by glyceraldehyde 3-phosphate dehydrogenase (phosphorylating): epd (BN1229_v1_0217).
* D-Glyceraldehyde 3-phosphate + D-Fructose 6-phosphate <=> D-Erythrose 4-phosphate + D-Xylulose 5-phosphate. D-Fructose 6-phosphate + D-Glyceraldehyde 3-phosphate <=> D-Erythrose 4-phosphate + D-Xylulose 5-phosphate (R01067, EC 2.2.1.1). Catalysed by transketolase: tktA (BN1229_v1_2947).
* D-Glyceraldehyde 3-phosphate + Sedoheptulose 7-phosphate <=> D-Xylulose 5-phosphate + D-Ribose 5-phosphate. Sedoheptulose 7-phosphate + D-Glyceraldehyde 3-phosphate <=> D-Ribose 5-phosphate + D-Xylulose 5-phosphate (R01641, EC 2.2.1.1). Catalysed by transketolase: tktA.
* D-Ribose 5-phosphate <=> 5-Phospho-alpha-D-ribose 1-diphosphate. ATP + D-Ribose 5-phosphate <=> AMP + 5-Phospho-alpha-D-ribose 1-diphosphate (R01049, EC 2.7.6.1). Catalysed by ribose-phosphate pyrophosphokinase: prsA (BN1229_v1_3484).
* D-Ribose 5-phosphate <=> D-Ribulose 5-phosphate (R01056, EC 5.3.1.6). Catalysed by ribose 5-phosphate isomerase A: rpiA (BN1229_v1_2608).
* D-Glyceraldehyde 3-phosphate + Sedoheptulose 7-phosphate <=> D-Erythrose 4-phosphate + D-Fructose 6-phosphate. Sedoheptulose 7-phosphate + D-Glyceraldehyde 3-phosphate <=> D-Erythrose 4-phosphate + D-Fructose 6-phosphate (R08575, EC 2.2.1.2). Catalysed by transaldolase: tal (BN1229_v1_1132).
* D-Fructose 6-phosphate <=> D-Fructose 1,6-bisphosphate. D-Fructose 1,6-bisphosphate + H2O <=> D-Fructose 6-phosphate + Orthophosphate (R00762, EC 3.1.3.11). Catalysed by fructose-1,6-bisphosphatase I: fbp (BN1229_v1_3581); fructose-1,6-bisphosphatase II / sedoheptulose-1,7-bisphosphatase: glpX (BN1229_v1_0517).
* 2-Oxoadipate <=> Glutaryl-CoA. 2-Oxoadipate + CoA + NAD+ <=> Glutaryl-CoA + CO2 + NADH + H+ (R01933, EC 1.2.1.-). Catalysed by dihydrolipoyl dehydrogenase: lpd, pdhL; 2-oxoglutarate dehydrogenase E2 component (dihydrolipoamide succinyltransferase): sucB.
* Glutaryl-CoA <=> Crotonoyl-CoA. Glutaryl-CoA + Electron-transferring flavoprotein <=> Crotonoyl-CoA + Reduced electron-transferring flavoprotein + CO2 (R02488, EC 1.3.8.6). Catalysed by glutaryl-CoA dehydrogenase: BN1229_v1_0804, gcdH (BN1229_v1_3220).
* Indole <=> L-Tryptophan. L-Serine + Indole <=> L-Tryptophan + H2O (R00674, EC 4.2.1.20). Catalysed by tryptophan synthase alpha chain: trpA; tryptophan synthase beta chain: trpB.
* S-Adenosyl-L-methionine <=> S-Adenosylmethioninamine. S-Adenosyl-L-methionine + H+ <=> S-Adenosylmethioninamine + CO2 (R00178, EC 4.1.1.50). Catalysed by S-adenosylmethionine decarboxylase: speH (BN1229_v1_1563).
* N1-(3-Aminopropyl)agmatine <=> Spermidine. N1-(3-Aminopropyl)agmatine + H2O <=> Spermidine + Urea (R10347, EC 3.5.3.24). Catalysed by N1-aminopropylagmatine ureohydrolase: sepB (BN1229_v1_2598).
* Propanoyl-CoA <=> (S)-Methylmalonyl-CoA. ATP + Propanoyl-CoA + HCO3- <=> ADP + Orthophosphate + (S)-Methylmalonyl-CoA (R01859, EC 6.4.1.3). Catalysed by propionyl-CoA carboxylase alpha subunit: BN1229_v1_0474; propionyl-CoA carboxylase beta subunit: pccB (BN1229_v1_0468).
* Prephenate <=> 3-(4-Hydroxyphenyl)pyruvate. Prephenate + NAD+ <=> 3-(4-Hydroxyphenyl)pyruvate + CO2 + NADH + H+ (R01728, EC 1.3.1.12). Catalysed by cyclohexadieny/prephenate dehydrogenase: BN1229_v1_2197.
* Isocitrate <=> Oxalosuccinate. Isocitrate + NADP+ <=> Oxalosuccinate + NADPH + H+ (R01899, EC 1.1.1.42). Catalysed by isocitrate dehydrogenase: icd (BN1229_v1_2684).
* Oxalosuccinate <=> 2-Oxoglutarate. Oxalosuccinate <=> 2-Oxoglutarate + CO2 (R00268, EC 1.1.1.42). Catalysed by isocitrate dehydrogenase: icd.
* (S)-Malate <=> Fumarate. (S)-Malate <=> Fumarate + H2O (R01082, EC 4.2.1.2). Catalysed by fumarate hydratase, class II: fumC (BN1229_v1_4017).
* D-Glucose 1-phosphate <=> alpha-D-Glucose 6-phosphate (R00959, EC 5.4.2.2). Catalysed by phosphomannomutase / phosphoglucomutase: BN1229_v1_2577.
* alpha-D-Glucose 6-phosphate <=> beta-D-Glucose 6-phosphate (R02739, EC 5.3.1.9). Catalysed by glucose-6-phosphate isomerase: BN1229_v1_0145.
* alpha-D-Glucose 6-phosphate <=> beta-D-Fructose 6-phosphate (R02740, EC 5.3.1.9). Catalysed by glucose-6-phosphate isomerase: BN1229_v1_0145.
* alpha-D-Glucose 6-phosphate <=> D-Fructose 6-phosphate (R13199, EC 5.3.1.9). Catalysed by glucose-6-phosphate isomerase: BN1229_v1_0145.
* D-Glucose 1-phosphate <=> D-Glucose 6-phosphate (R08639, EC 5.4.2.2). Catalysed by phosphomannomutase / phosphoglucomutase: BN1229_v1_2577.
* D-Glucose 6-phosphate <=> D-Glucose. ATP + D-Glucose <=> ADP + D-Glucose 6-phosphate (R00299, EC 2.7.1.2). Catalysed by glucokinase: BN1229_v1_0386.
* D-Glucose 6-phosphate <=> D-Fructose 6-phosphate (R00771, EC 5.3.1.9). Catalysed by glucose-6-phosphate isomerase: BN1229_v1_0145.
* 1D-myo-Inositol 3-phosphate <=> myo-Inositol. 1D-myo-Inositol 3-phosphate + H2O <=> myo-Inositol + Orthophosphate (R01187, EC 3.1.3.25). Catalysed by myo-inositol-1(or 4)-monophosphatase: suhB (BN1229_v1_0211).
* L-Homoserine <=> O-Succinyl-L-homoserine. Succinyl-CoA + L-Homoserine <=> CoA + O-Succinyl-L-homoserine (R01777, EC 2.3.1.46). Catalysed by homoserine O-acetyltransferase/O-succinyltransferase: metX (BN1229_v1_2199).
* Succinate <=> Succinyl-CoA. ATP + Succinate + CoA <=> ADP + Orthophosphate + Succinyl-CoA (R00405, EC 6.2.1.5). Catalysed by succinyl-CoA synthetase alpha subunit: sucD (BN1229_v1_1124), sucD (BN1229_v1_2530), sucD (BN1229_v1_3577); succinyl-CoA synthetase beta subunit: BN1229_v1_0745, sucC (BN1229_v1_1123), sucC (BN1229_v1_3578).
* Succinate <=> Fumarate. Quinone + Succinate <=> Hydroquinone + Fumarate (R02164, EC 1.3.5.1). Catalysed by succinate dehydrogenase flavoprotein subunit: sdhA (BN1229_v1_1108); succinate dehydrogenase iron-sulfur subunit: sdhB (BN1229_v1_1114); succinate dehydrogenase cytochrome b subunit: sdhC (BN1229_v1_1106); succinate dehydrogenase membrane anchor subunit: BN1229_v1_1107.
* L-Threonine <=> 2-Oxobutanoate. L-Threonine <=> 2-Oxobutanoate + Ammonia (R00996, EC 4.3.1.19). Catalysed by threonine dehydratase: BN1229_v1_2592.
* beta-Citronellol <=> (R)-(+)-Citronellal. beta-Citronellol + NAD+ <=> (R)-(+)-Citronellal + NADH + H+ (R10125, EC 1.1.1.-). Catalysed by citronellol/citronellal dehydrogenase: BN1229_v1_0109.
* Fe-coproporphyrin III <=> Coproporphyrin III. Fe-coproporphyrin III + 2 H+ <=> Coproporphyrin III + Fe2+ (R11329, EC 4.99.1.9). Catalysed by protoporphyrin/coproporphyrin ferrochelatase: hemH.
* Aminofructose 6-phosphate <=> Iminoerythrose 4-phosphate. Aminofructose 6-phosphate + D-Ribose 5-phosphate <=> Iminoerythrose 4-phosphate + Sedoheptulose 7-phosphate (R06590, EC 2.2.1.1). Catalysed by transketolase: tktA.
* AMP <=> ADP. ATP + AMP <=> 2 ADP (R00127, EC 2.7.4.3). Catalysed by adenylate kinase: adk (BN1229_v1_0454).
* IMP <=> 1-(5'-Phosphoribosyl)-5-formamido-4-imidazolecarboxamide. IMP + H2O <=> 1-(5'-Phosphoribosyl)-5-formamido-4-imidazolecarboxamide (R01127, EC 3.5.4.10). Catalysed by phosphoribosylaminoimidazolecarboxamide formyltransferase / IMP cyclohydrolase: purH (BN1229_v1_1190).
* IMP <=> Xanthosine 5'-phosphate. IMP + NAD+ + H2O <=> Xanthosine 5'-phosphate + NADH + H+ (R01130, EC 1.1.1.205). Catalysed by IMP dehydrogenase: guaB (BN1229_v1_4063).
* Xanthosine 5'-phosphate <=> Xanthine. Xanthosine 5'-phosphate + Diphosphate <=> Xanthine + 5-Phospho-alpha-D-ribose 1-diphosphate (R02142, EC 2.4.2.8). Catalysed by hypoxanthine phosphoribosyltransferase: BN1229_v1_1600.
* Xanthosine 5'-phosphate <=> Xanthosine. Xanthosine 5'-phosphate + H2O <=> Xanthosine + Orthophosphate (R02719, EC 3.1.3.5). Catalysed by 5'/3'-nucleotidase: surE (BN1229_v1_3311).
* Sulfate <=> Adenylyl sulfate. ATP + Sulfate <=> Diphosphate + Adenylyl sulfate (R00529, EC 2.7.7.4). Catalysed by bifunctional enzyme CysN/CysC: nodQ (BN1229_v1_3587); sulfate adenylyltransferase subunit 1: cysN (BN1229_v1_0943); sulfate adenylyltransferase subunit 2: cysD (BN1229_v1_0944), cysD (BN1229_v1_3588); sulfate adenylyltransferase: sat (BN1229_v1_3254).
* L-Asparagine <=> L-Aspartate. ATP + L-Aspartate + L-Glutamine + H2O <=> AMP + Diphosphate + L-Asparagine + L-Glutamate (R00578, EC 6.3.5.4). Catalysed by asparagine synthase (glutamine-hydrolysing): BN1229_v1_1758.
* N-Acetylornithine <=> L-Ornithine. N-Acetylornithine + H2O <=> Acetate + L-Ornithine (R00669, EC 3.5.1.16). Catalysed by acetylornithine deacetylase: BN1229_v1_1327.
* Ethanol <=> Acetaldehyde. Ethanol + NADP+ <=> Acetaldehyde + NADPH + H+ (R00746, EC 1.1.1.2). Catalysed by alcohol/geraniol dehydrogenase (NADP+): yjgB (BN1229_v1_1228).
* Ethanol <=> Acetaldehyde. Ethanol + NAD+ <=> Acetaldehyde + NADH + H+ (R00754, EC 1.1.1.1). Catalysed by alcohol dehydrogenase, propanol-preferring: adhA (BN1229_v1_1858).
* 5-Phosphoribosylamine <=> 5-Phospho-alpha-D-ribose 1-diphosphate. 5-Phosphoribosylamine + Diphosphate + L-Glutamate <=> L-Glutamine + 5-Phospho-alpha-D-ribose 1-diphosphate + H2O (R01072, EC 2.4.2.14). Catalysed by amidophosphoribosyltransferase: purF (BN1229_v1_2758).
* L-Leucine <=> 4-Methyl-2-oxopentanoate. L-Leucine + 2-Oxoglutarate <=> 4-Methyl-2-oxopentanoate + L-Glutamate (R01090, EC 2.6.1.42). Catalysed by branched-chain amino acid aminotransferase: ilvE.
* beta-D-Glucose <=> beta-D-Glucose 6-phosphate. ATP + beta-D-Glucose <=> ADP + beta-D-Glucose 6-phosphate (R01600, EC 2.7.1.2). Catalysed by glucokinase: BN1229_v1_0386.
* alpha-D-Glucose <=> alpha-D-Glucose 6-phosphate. ATP + alpha-D-Glucose <=> ADP + alpha-D-Glucose 6-phosphate (R01786, EC 2.7.1.2). Catalysed by glucokinase: BN1229_v1_0386.
* (S)-3-Hydroxybutanoyl-CoA <=> Acetoacetyl-CoA. (S)-3-Hydroxybutanoyl-CoA + NAD+ <=> Acetoacetyl-CoA + NADH + H+ (R01975, EC 1.1.1.35). Catalysed by 3-hydroxyacyl-CoA dehydrogenase / enoyl-CoA hydratase / 3-hydroxybutyryl-CoA epimerase: BN1229_v1_2884.
* N-Acetylornithine <=> N-Acetyl-L-glutamate 5-semialdehyde. N-Acetylornithine + 2-Oxoglutarate <=> N-Acetyl-L-glutamate 5-semialdehyde + L-Glutamate (R02283, EC 2.6.1.11). Catalysed by acetylornithine/N-succinyldiaminopimelate aminotransferase: argD (BN1229_v1_1324).
* (S)-3-Hydroxybutanoyl-CoA <=> Crotonoyl-CoA. (S)-3-Hydroxybutanoyl-CoA <=> Crotonoyl-CoA + H2O (R03026, EC 4.2.1.150, 4.2.1.17). Catalysed by enoyl-CoA hydratase: paaF (BN1229_v1_0808), fadB (BN1229_v1_1289); short-chain-enoyl-CoA hydratase: BN1229_v1_0079; 3-hydroxyacyl-CoA dehydrogenase / enoyl-CoA hydratase / 3-hydroxybutyryl-CoA epimerase: BN1229_v1_2884.
* 5-Phosphoribosylamine <=> 5'-Phosphoribosylglycinamide. ATP + 5-Phosphoribosylamine + Glycine <=> ADP + Orthophosphate + 5'-Phosphoribosylglycinamide (R04144, EC 6.3.4.13). Catalysed by phosphoribosylamine---glycine ligase: purD (BN1229_v1_0155).
* 5'-Phosphoribosylglycinamide <=> 5'-Phosphoribosyl-N-formylglycinamide. 10-Formyltetrahydrofolate + 5'-Phosphoribosylglycinamide <=> Tetrahydrofolate + 5'-Phosphoribosyl-N-formylglycinamide (R04325, EC 2.1.2.2). Catalysed by phosphoribosylglycinamide formyltransferase 1: purN (BN1229_v1_3931).
* 5'-Phosphoribosyl-N-formylglycinamide <=> 2-(Formamido)-N1-(5'-phosphoribosyl)acetamidine. ATP + 5'-Phosphoribosyl-N-formylglycinamide + L-Glutamine + H2O <=> ADP + Orthophosphate + 2-(Formamido)-N1-(5'-phosphoribosyl)acetamidine + L-Glutamate (R04463, EC 6.3.5.3). Catalysed by phosphoribosylformylglycinamidine synthase subunit PurS: purS (BN1229_v1_2905).
* 2-(Formamido)-N1-(5'-phosphoribosyl)acetamidine <=> Aminoimidazole ribotide. ATP + 2-(Formamido)-N1-(5'-phosphoribosyl)acetamidine <=> ADP + Orthophosphate + Aminoimidazole ribotide (R04208, EC 6.3.3.1). Catalysed by phosphoribosylformylglycinamidine cyclo-ligase: purM (BN1229_v1_3932).
* Aminoimidazole ribotide <=> 5-Carboxyamino-1-(5-phospho-D-ribosyl)imidazole. ATP + Aminoimidazole ribotide + HCO3- <=> ADP + Orthophosphate + 5-Carboxyamino-1-(5-phospho-D-ribosyl)imidazole (R07404, EC 6.3.4.18). Catalysed by 5-(carboxyamino)imidazole ribonucleotide synthase: purK (BN1229_v1_0096).
* 5-Carboxyamino-1-(5-phospho-D-ribosyl)imidazole <=> 1-(5-Phospho-D-ribosyl)-5-amino-4-imidazolecarboxylate (R07405, EC 5.4.99.18). Catalysed by 5-(carboxyamino)imidazole ribonucleotide mutase: purE (BN1229_v1_0095).
* 1-(5-Phospho-D-ribosyl)-5-amino-4-imidazolecarboxylate <=> 1-(5'-Phosphoribosyl)-5-amino-4-(N-succinocarboxamide)-imidazole. ATP + 1-(5-Phospho-D-ribosyl)-5-amino-4-imidazolecarboxylate + L-Aspartate <=> ADP + Orthophosphate + 1-(5'-Phosphoribosyl)-5-amino-4-(N-succinocarboxamide)-imidazole (R04591, EC 6.3.2.6). Catalysed by phosphoribosylaminoimidazole-succinocarboxamide synthase: purC (BN1229_v1_2903).
* 1-(5'-Phosphoribosyl)-5-amino-4-(N-succinocarboxamide)-imidazole <=> 1-(5'-Phosphoribosyl)-5-amino-4-imidazolecarboxamide. 1-(5'-Phosphoribosyl)-5-amino-4-(N-succinocarboxamide)-imidazole <=> Fumarate + 1-(5'-Phosphoribosyl)-5-amino-4-imidazolecarboxamide (R04559, EC 4.3.2.2). Catalysed by adenylosuccinate lyase: purB (BN1229_v1_2900).
* 1-(5'-Phosphoribosyl)-5-amino-4-imidazolecarboxamide <=> 1-(5'-Phosphoribosyl)-5-formamido-4-imidazolecarboxamide. 10-Formyltetrahydrofolate + 1-(5'-Phosphoribosyl)-5-amino-4-imidazolecarboxamide <=> Tetrahydrofolate + 1-(5'-Phosphoribosyl)-5-formamido-4-imidazolecarboxamide (R04560, EC 2.1.2.3). Catalysed by phosphoribosylaminoimidazolecarboxamide formyltransferase / IMP cyclohydrolase: purH.
* (2S,3S)-3-Hydroxy-2-methylbutanoyl-CoA <=> 2-Methylacetoacetyl-CoA. (2S,3S)-3-Hydroxy-2-methylbutanoyl-CoA + NAD+ <=> 2-Methylacetoacetyl-CoA + NADH + H+ (R04203, EC 1.1.1.35). Catalysed by 3-hydroxyacyl-CoA dehydrogenase / enoyl-CoA hydratase / 3-hydroxybutyryl-CoA epimerase: BN1229_v1_2884.
* (2S,3S)-3-Hydroxy-2-methylbutanoyl-CoA <=> 2-Methylbut-2-enoyl-CoA. (2S,3S)-3-Hydroxy-2-methylbutanoyl-CoA <=> 2-Methylbut-2-enoyl-CoA + H2O (R04204, EC 4.2.1.17). Catalysed by enoyl-CoA hydratase: paaF, fadB; 3-hydroxyacyl-CoA dehydrogenase / enoyl-CoA hydratase / 3-hydroxybutyryl-CoA epimerase: BN1229_v1_2884.
* 2-Octaprenyl-6-methoxy-1,4-benzoquinone <=> 2-Octaprenyl-3-methyl-6-methoxy-1,4-benzoquinone. 2-Octaprenyl-6-methoxy-1,4-benzoquinone + S-Adenosyl-L-methionine <=> 2-Octaprenyl-3-methyl-6-methoxy-1,4-benzoquinone + S-Adenosyl-L-homocysteine (R04990). Catalysed by demethylmenaquinone methyltransferase / 2-methoxy-6-polyprenyl-1,4-benzoquinol methylase: ubiE.
* 2-Octaprenyl-3-methyl-5-hydroxy-6-methoxy-1,4-benzoquinone <=> Ubiquinone-8. 2-Octaprenyl-3-methyl-5-hydroxy-6-methoxy-1,4-benzoquinone + S-Adenosyl-L-methionine <=> Ubiquinone-8 + S-Adenosyl-L-homocysteine (R05614, EC 2.1.1.64). Catalysed by 2-polyprenyl-6-hydroxyphenyl methylase / 3-demethylubiquinone-9 3-methyltransferase: ubiG.
* Ethanol <=> Acetaldehyde. Ethanol + 2 Ferricytochrome cL <=> Acetaldehyde + 2 Ferrocytochrome cL + 2 H+ (R09127, EC 1.1.2.7). Catalysed by methanol dehydrogenase (cytochrome c) subunit 1: mxaF (BN1229_v1_2515); methanol dehydrogenase (cytochrome c) subunit 2: mxaI (BN1229_v1_2518).
* UDP-glucose <=> D-Glucose 1-phosphate. UTP + D-Glucose 1-phosphate <=> Diphosphate + UDP-glucose (R00289, EC 2.7.7.9). Catalysed by UTP--glucose-1-phosphate uridylyltransferase: exoN (BN1229_v1_2311).
* D-Fructose <=> D-Fructose 6-phosphate. ATP + D-Fructose <=> ADP + D-Fructose 6-phosphate (R00760, EC 2.7.1.4). Catalysed by fructokinase: mak (BN1229_v1_0339).
* UDP-glucose <=> alpha,alpha'-Trehalose 6-phosphate. UDP-glucose + alpha-D-Glucose 6-phosphate <=> UDP + alpha,alpha'-Trehalose 6-phosphate (R02737, EC 2.4.1.15). Catalysed by trehalose 6-phosphate synthase: otsA (BN1229_v1_0387), otsA (BN1229_v1_0631).
* alpha,alpha'-Trehalose 6-phosphate <=> alpha,alpha-Trehalose. alpha,alpha'-Trehalose 6-phosphate + H2O <=> alpha,alpha-Trehalose + Orthophosphate (R02778, EC 3.1.3.12). Catalysed by trehalose 6-phosphate phosphatase: otsB (BN1229_v1_0384).
* Prephytoene diphosphate <=> all-trans-Phytoene + Diphosphate (R07270, EC 2.5.1.32). Catalysed by 15-cis-phytoene synthase: BN1229_v1_3301.
* Enzyme N6-(dihydrolipoyl)lysine + NAD+ <=> Enzyme N6-(lipoyl)lysine + NADH + H+ (R07618, EC 1.8.1.4). Catalysed by dihydrolipoyl dehydrogenase: lpd, pdhL.

Other genes on the map:
* ppdK (BN1229_v1_0090): Pyruvate, phosphate dikinase [K01006; EC 2.7.9.1]
* plsX (BN1229_v1_3289): fatty acid/phospholipid synthesis protein [K03621; EC 2.3.1.274]
* BN1229_v1_2105: conserved protein of unknown function [K22952; EC 4.1.99.24]

The pathway described above: Biosynthesis of secondary metabolites - Candidatus Filomicrobium marinum W
KEGG pathway fil01110

Modules complete in this genome:
* Valine/isoleucine biosynthesis, pyruvate => valine / 2-oxobutanoate => isoleucine (M00019)
* Cysteine biosynthesis, serine => cysteine (M00021)
* Shikimate pathway, phosphoenolpyruvate + erythrose-4P => chorismate (M00022)
* Tryptophan biosynthesis, chorismate => tryptophan (M00023)
* Histidine biosynthesis, PRPP => histidine (M00026)
* Pantothenate biosynthesis, valine/L-aspartate => pantothenate (M00119)
* Threonine biosynthesis, aspartate => homoserine => threonine (M00018)
* Leucine biosynthesis, 2-oxoisovalerate => 2-oxoisocaproate (M00432)

Related pathways:
* Glycolysis / Gluconeogenesis; Citrate cycle (TCA cycle); Pentose phosphate pathway; Ascorbate and aldarate metabolism; Ubiquinone and other terpenoid-quinone biosynthesis; Arginine biosynthesis; Purine metabolism; Alanine, aspartate and glutamate metabolism; Glycine, serine and threonine metabolism; Monobactam biosynthesis; Cysteine and methionine metabolism; Valine, leucine and isoleucine degradation; Valine, leucine and isoleucine biosynthesis; Lysine biosynthesis; Carbapenem biosynthesis; Histidine metabolism; Tryptophan metabolism; Phenylalanine, tyrosine and tryptophan biosynthesis; Novobiocin biosynthesis; Phenazine biosynthesis; Cyanoamino acid metabolism; Starch and sucrose metabolism; Streptomycin biosynthesis; Glycerophospholipid metabolism; Glyoxylate and dicarboxylate metabolism; Butanoate metabolism; Riboflavin metabolism; Pantothenate and CoA biosynthesis; Porphyrin metabolism; Terpenoid backbone biosynthesis; Carotenoid biosynthesis; Biosynthesis of various plant secondary metabolites
